# Cardiolipin Biosynthesis CL(16:0/18:1(9Z)/22:6(4Z,7Z,10Z,13Z,16Z,19Z)/18:1(9Z)) (SMP0027259, PW028136)

Organism: Homo sapiens
Category: Metabolic

## Description
Cardiolipin (CL) is an important component of the inner mitochondrial membrane where it constitutes about 20% of the total lipid composition. It is essential for the optimal function of numerous enzymes that are involved in mitochondrial energy metabolism. (Wikipedia) Cardiolipin biosynthesis occurs mainly in the mitochondria, but there also exists an alternative synthesis route for CDP-diacylglycerol that takes place in the endoplasmic reticulum. This second route may supplement this pathway. All membrane-localized enzymes are coloured dark green in the image. First, dihydroxyacetone phosphate (or glycerone phosphate) from glycolysis is used by the cytosolic enzyme glycerol-3-phosphate dehydrogenase [NAD(+)] to synthesize sn-glycerol 3-phosphate. Second, the mitochondrial outer membrane enzyme glycerol-3-phosphate acyltransferase esterifies an acyl-group to the sn-1 position of sn-glycerol 3-phosphate to form 1-acyl-sn-glycerol 3-phosphate (lysophosphatidic acid or LPA). Third, the enzyme 1-acyl-sn-glycerol-3-phosphate acyltransferase converts LPA into phosphatidic acid (PA or 1,2-diacyl-sn-glycerol 3-phosphate) by esterifying an acyl-group to the sn-2 position of the glycerol backbone. PA is then transferred to the inner mitochondrial membrane to continue cardiolipin synthesis. Fourth, magnesium-dependent phosphatidate cytidylyltransferase catalyzes the conversion of PA into CDP-diacylglycerol. Fifth, CDP-diacylglycerol--glycerol-3-phosphate 3-phosphatidyltransferase synthesizes phosphatidylglycerophosphate (PGP). Sixth, phosphatidylglycerophosphatase and protein-tyrosine phosphatase dephosphorylates PGP to form phosphatidylglycerol (PG). Last, cardiolipin synthase catalyzes the synthesis of cardiolipin by transferring a phosphatidyl group from a second CDP-diacylglycerol to PG. It requires a divalent metal cation cofactor.

## Reactions
1. NADH + Dihydroxyacetone phosphate + Hydrogen Ion => NAD + Glycerol 3-phosphate; catalyst: Glycerol-3-phosphate dehydrogenase [NAD(+)], cytoplasmic (GPD1)
2. Palmityl-CoA + Glycerol 3-phosphate => Coenzyme A + LPA(16:0/0:0); catalyst: Glycerol-3-phosphate acyltransferase 1, mitochondrial (GPAM)
3. Oleoyl-CoA + LPA(16:0/0:0) => Coenzyme A + PA(16:0/18:1(9Z)); catalyst: 1-acyl-sn-glycerol-3-phosphate acyltransferase epsilon (AGPAT5)
4. PA(16:0/18:1(9Z)) + Cytidine triphosphate => CDP-DG(16:0/18:1(9Z)) + Pyrophosphate; catalyst: Phosphatidate cytidylyltransferase 2 (CDS2); EC 2.7.7.41
5. CDP-DG(16:0/18:1(9Z)) + Glycerol 3-phosphate => Cytidine monophosphate + PGP(16:0/18:1(9Z)); catalyst: CDP-diacylglycerol--glycerol-3-phosphate 3-phosphatidyltransferase, mitochondrial (PGS1); EC 2.7.8.5
6. Water + PGP(16:0/18:1(9Z)) => PG(16:0/18:1(9Z)) + Phosphate; catalyst: Phosphatidylglycerophosphatase and protein-tyrosine phosphatase 1 (PTPMT1)
7. CDP-DG(22:6(4Z,7Z,10Z,13Z,16Z,19Z)/18:1(9Z)) + PG(16:0/18:1(9Z)) => Cytidine monophosphate + CL(16:0/18:1(9Z)/22:6(4Z,7Z,10Z,13Z,16Z,19Z)/18:1(9Z)); catalyst: Cardiolipin synthase (CRLS1)

## Linked pathways
Glycolysis via Dihydroxyacetone phosphate

## Proteins
Phosphatidate cytidylyltransferase 2 (CDS2, O95674); Cardiolipin synthase (CRLS1, Q9UJA2); CDP-diacylglycerol--glycerol-3-phosphate 3-phosphatidyltransferase, mitochondrial (PGS1, Q32NB8); Glycerol-3-phosphate acyltransferase 1, mitochondrial (GPAM, Q9HCL2); Glycerol-3-phosphate dehydrogenase [NAD(+)], cytoplasmic (GPD1, P21695); Phosphatidylglycerophosphatase and protein-tyrosine phosphatase 1 (PTPMT1, Q8WUK0); 1-acyl-sn-glycerol-3-phosphate acyltransferase epsilon (AGPAT5, Q9NUQ2)

## Metabolites
CDP-DG(16:0/18:1(9Z)); CDP-DG(22:6(4Z,7Z,10Z,13Z,16Z,19Z)/18:1(9Z)); CL(16:0/18:1(9Z)/22:6(4Z,7Z,10Z,13Z,16Z,19Z)/18:1(9Z)); Coenzyme A; Cytidine monophosphate; Cytidine triphosphate; Dihydroxyacetone phosphate; Glycerol 3-phosphate; Hydrogen Ion; LPA(16:0/0:0); NAD; NADH; Oleoyl-CoA; PA(16:0/18:1(9Z)); PG(16:0/18:1(9Z)); PGP(16:0/18:1(9Z)); Palmityl-CoA; Phosphate; Pyrophosphate; Water

## References
PMID 16678169, PMID 21173190, PMID 22409430, PMID 18238778, PMID 16460752, PMID 24549054, PMID 7772607, PMID 14702039, PMID 17974005